lane121s003976_shovill (franciscozorrilla/soil_auxo): Amino Acid Metabolism
Organism: an organism or community that the file does not name
16 reactions and 3 genes.
The model file names no subsystems; reactions are grouped by the subsystem or pathway that their identifiers have in BiGG, VMH, KEGG or MetaCyc, so a group may be only a fragment of its pathway.

reaction | equation | compartment | EC | gene rule | PMID
ACLS_b: Acetolactate synthase | (S)-2-Acetolactate + Thiamine diphosphate ⇌ Hydroxy ethyl Thiamin diphosphate + Pyruvate | cytosol | 2.2.1.6 | - | -
AMPEP1: Aminopeptidase | Gly asn L + H2O ⇌ L-Asparagine + Glycine | cytosol | - | - | -
AMPEP10: Aminopeptidase | Gly asp L + H2O ⇌ L-Aspartate + Glycine | cytosol | - | - | -
AMPEP13: Aminopeptidase | Ala L asp L + H2O ⇌ L-Alanine + L-Aspartate | cytosol | - | - | -
ALAD_L: L-alanine dehydrogenase | L-Alanine + H2O + NAD+ → H+ + NADH + Ammonium + Pyruvate | cytosol | 1.4.1.1 | contig00059_6 | -
AMPEP14: Aminopeptidase | H2O + H+ + Met L ala L C8H16N2O3S ⇌ L-Alanine + L-Methionine | cytosol | - | - | -
AMPEP5: Aminopeptidase | Ala L glu L + H2O ⇌ L-Alanine + L-Glutamate | cytosol | - | - | -
AMPEP8: Aminopeptidase | Gly glu L + H2O ⇌ L-Glutamate + Glycine | cytosol | - | - | -
AMPEP11: Aminopeptidase | Gly pro L C7H12N2O3 + H2O → Glycine + H+ + L-Proline | cytosol | - | - | -
ASPTA4: Aspartate transaminase | 2-Oxoglutarate + L-Cysteine → L-Glutamate + Mercaptopyruvate | cytosol | - | - | -
CSPMDDH: Carboxyspermidine dehydrogenase | L-Aspartate 4-semialdehyde + H+ + NADPH + Putrescine → Carboxyspermidine + H2O + NADP+ | cytosol | 1.5.1.43 | contig00024_20 | -
CSPMDDC: Carboxynorspermidine decarboxylase | Carboxyspermidine + H+ → CO2 + Spermidine | cytosol | 4.1.1.96 | contig00024_19 | -
PTAILE: 2 oxobutanoyl coa phosphotransacetylation | 2-Methylbutanoyl-CoA + Phosphate → 2 methylbutanoyl p + CoA | cytosol | - | - | -
ACKILE: 2 methylbutanoyl p acyl kinase | 2 methylbutanoyl p + ADP → 2 methyl butanoic acid + ATP | cytosol | - | - | -
2MBAt6: 2 methylbutanoic acid transport H symport | 2 methyl butanoic acid [cytosol] + H+ [cytosol] ⇌ 2 methyl butanoic acid [extracellular space] + H+ [extracellular space] | several | - | - | -
STPT2: Threonine phosphotransferase | O-Phospho-L-serine + L-Threonine → L-Serine + L-Threonine O-3-phosphate | cytosol | - | - | -

Genes: contig00059_6, contig00024_19, contig00024_20